Generated by homology with MetaCyc database (JunGeng/Microbiota-D3): methylerythritol phosphate pathway II
Organism: Ruminococcus champanellensis 18P13 = JCM 17042
5 reactions and 6 genes.

- D-glyceraldehyde 3-phosphate + H+ + pyruvate -> CO2 + 1-deoxy-D-xylulose 5-phosphate in the system. 1-deoxy-D-xylulose-5-phosphate synthase;1-deoxy-D-xylulose 5-phosphate synthase;1-deoxyxylulose-5-phosphate synthase (EC 2.2.1.7), encoded by RUM_RS04335 [WP_015557981.1] or WP_049775572.1. Rhea 12606; KEGG R05636.
- 2-C-methyl-D-erythritol 4-phosphate + NADP+ <-> 1-deoxy-D-xylulose 5-phosphate + NADPH + H+ in the system. 1-deoxy-D-xylulose 5-phosphate reductoisomerase;1-deoxy-D-ribulose 5-phosphate reductoisomerase (EC 1.1.1.267), encoded by WP_041326393.1. Rhea 13720; KEGG R05688.
- 2-C-methyl-D-erythritol 4-phosphate + CTP + H+ -> 4-(cytidine 5'-diphospho)-2-C-methyl-D-erythritol + diphosphate in the system. 2-C-methyl-D-erythritol 4-phosphate cytidylyltransferase;4-diphosphocytidyl-2C-methyl-D-erythritol synthase (EC 2.7.7.60), encoded by ispD [WP_041326680.1]. Rhea 13429; KEGG R05633.
- 4-(cytidine 5'-diphospho)-2-C-methyl-D-erythritol + ATP -> 2-phospho-4-(cytidine 5'-diphospho)-2-C-methyl-D-erythritol + ADP + H+ in the system. 4-(cytidine 5'-diphospho)-2-C-methyl-D-erythritol kinase;4-diphosphocytidyl-2-C-methyl-D-erythritol kinase (EC 2.7.1.148), encoded by ispE [WP_015557740.1]. Rhea 18438; KEGG R05634.
- 2-phospho-4-(cytidine 5'-diphospho)-2-C-methyl-D-erythritol -> 2-C-methyl-D-erythritol-2,4-cyclodiphosphate + CMP in the system. 2-C-methyl-D-erythritol 2,4-cyclodiphosphate synthase;2C-methyl-D-erythritol 2,4-cyclodiphosphate synthase (EC 4.6.1.12), encoded by ispF [WP_015558456.1]. Rhea 23865; KEGG R05637.